YL31 (AGStecher/OMM12-Resource): sucrose degradation IV (sucrose phosphorylase)
Organism: Flavonifractor plautii
9 reactions and 3 genes.

1. alpha-D-Glucose 1-phosphate 1,6-phosphomutase, EC 5.4.2.2, 2.7.5.1
   Glucose-1-phosphate <=> D-glucose-6-phosphate  (cytosol)
   Genes: QQR05129_1

2. D-glucose-6-phosphate aldose-ketose-isomerase, EC 5.3.1.9
   D-glucose-6-phosphate <=> D-fructose-6-phosphate  (cytosol)
   Genes: QQR07246_1 or QQR07432_1

3. beta-D-Glucose 6-phosphate ketol-isomerase, EC 5.3.1.9
   beta-D-Glucose 6-phosphate <=> D-fructose-6-phosphate  (cytosol)
   Genes: QQR07246_1 or QQR07432_1

4. alpha-D-Glucose 6-phosphate ketol-isomerase, EC 5.3.1.9
   D-glucose-6-phosphate <=> beta-D-Glucose 6-phosphate  (cytosol)
   Genes: QQR07246_1 or QQR07432_1

5. alpha-D-glucose 1,6-phosphomutase, EC 5.4.2.2, 2.7.5.1
   Glucose-1-phosphate <=> beta-D-Glucose 6-phosphate  (cytosol)
   Genes: QQR05129_1

6. D-Ribose 1,5-phosphomutase, EC 5.4.2.2, 2.7.5.1
   Ribose 1-phosphate <=> ribose-5-phosphate  (cytosol)
   Genes: QQR05129_1

7. alpha-D-Hexose 1-phosphate 1,6-phosphomutase, EC 5.4.2.2, 2.7.5.1
   alpha-D-Hexose 1-phosphate <=> alpha-D-Hexose 6-phosphate  (cytosol)
   Genes: QQR05129_1

8. D-Ribose 1,5-phosphomutase, EC 5.4.2.2, 2.7.5.1
   Ribose 1-phosphate <=> alpha-D-Ribose 5-phosphate  (cytosol)
   Genes: QQR05129_1

9. alpha-D-Glucose 6-phosphate ketol-isomerase, EC 5.3.1.9
   6-O-phosphonato-alpha-D-glucopyranose <=> 6-O-phosphonato-beta-D-fructofuranose  (cytosol)
   Genes: QQR07246_1 or QQR07432_1

Genes: QQR07246_1, QQR07432_1, QQR05129_1